Organism: Homo sapiens
Category: Metabolic

Summary
A triglyceride (TG, triacylglycerol, TAG, or triacylglyceride) is an ester derived from glycerol and three fatty acids. Triglycerides are the main constituents of body fat in humans and other animals, as well as vegetable fat. They are also present in the blood to enable the bidirectional transference of adipose fat and blood glucose from the liver, and are a major component of human skin oils. (Wikipedia) De novo biosynthesis of triglycerides is also known as the phosphatidic acid pathway, and it is mainly associated with the liver and adipose tissue. All membrane-localized enzymes are coloured dark green in the image. First, dihydroxyacetone phosphate (or glycerone phosphate) from glycolysis is used by the cytosolic enzyme glycerol-3-phosphate dehydrogenase [NAD(+)] to synthesize sn-glycerol 3-phosphate. Second, the mitochondrial outer membrane enzyme glycerol-3-phosphate acyltransferase esterifies an acyl-group to the sn-1 position of sn-glycerol 3-phosphate to form 1-acyl-sn-glycerol 3-phosphate (lysophosphatidic acid or LPA). The next three steps are localized to the endoplasmic reticulum membrane. The enzyme 1-acyl-sn-glycerol-3-phosphate acyltransferase converts LPA into phosphatidic acid (1,2-diacyl-sn-glycerol 3-phosphate) by esterifying an acyl-group to the sn-2 position of the glycerol backbone. Next, magnesium-dependent phosphatidate phosphatase catalyzes the conversion of phosphatidic acid into diacylglycerol. Last, the enzyme diacylglycerol O-acyltransferase synthesizes triacylglycerol from diacylglycerol and a fatty acyl-CoA.

Reactions
1. NADH + Dihydroxyacetone phosphate + Hydrogen Ion => NAD + Glycerol 3-phosphate; catalyst: Glycerol-3-phosphate dehydrogenase [NAD(+)], cytoplasmic (GPD1)
2. Myristoleoyl-CoA + Glycerol 3-phosphate => Coenzyme A + LPA(14:1(9Z)/0:0); catalyst: Glycerol-3-phosphate acyltransferase 1, mitochondrial (GPAM)
3. Eicosanoyl-CoA + LPA(14:1(9Z)/0:0) => Coenzyme A + PA(14:1(9Z)/20:0); catalyst: 1-acyl-sn-glycerol-3-phosphate acyltransferase alpha (AGPAT1)
4. PA(14:1(9Z)/20:0) + Water => DG(14:1(9Z)/20:0/0:0) + Phosphate; catalyst: Phosphatidate phosphatase LPIN1 (LPIN1)
5. Eicosapentaenoyl-CoA + DG(14:1(9Z)/20:0/0:0) => Coenzyme A + TG(14:1(9Z)/20:0/20:5(5Z,8Z,11Z,14Z,17Z)); catalyst: Diacylglycerol O-acyltransferase 1 (DGAT1)

Linked pathways
Glycolysis via Dihydroxyacetone phosphate

Proteins
Glycerol-3-phosphate acyltransferase 1, mitochondrial (GPAM, Q9HCL2); Glycerol-3-phosphate dehydrogenase [NAD(+)], cytoplasmic (GPD1, P21695); 1-acyl-sn-glycerol-3-phosphate acyltransferase alpha (AGPAT1, Q99943); Diacylglycerol O-acyltransferase 1 (DGAT1, O75907); Phosphatidate phosphatase LPIN1 (LPIN1, Q14693)

Metabolites
Coenzyme A; DG(14:1(9Z)/20:0/0:0); Dihydroxyacetone phosphate; Eicosanoyl-CoA; Eicosapentaenoyl-CoA; Glycerol 3-phosphate; Hydrogen Ion; LPA(14:1(9Z)/0:0); Myristoleoyl-CoA; NAD; NADH; PA(14:1(9Z)/20:0); Phosphate; TG(14:1(9Z)/20:0/20:5(5Z,8Z,11Z,14Z,17Z)); Water

References
PMID 18238778, PMID 21873652, PMID 16214399, PMID 8944226, PMID 24549054, PMID 7772607, PMID 14702039, PMID 17974005

Pathway: De Novo Triacylglycerol Biosynthesis TG(14:1(9Z)/20:0/20:5(5Z,8Z,11Z,14Z,17Z)) (SMP0020736, PW021611)